Path2Models BMID000000140721: Tryptophan metabolism
Organism: Shigella flexneri serotype 5b (strain 8401)
11 reactions and 12 genes.
The model assigns no subsystems; reactions are grouped by the KEGG pathway of their KEGG reaction, so a group may be only a fragment of its pathway. Arrows are two-way because the pipeline did not curate directions.

reaction | equation | compartment | EC | gene rule | PMID
(S)-3-Hydroxybutanoyl-CoA hydro-lyase | H2O + crotonoyl-CoA(4-) <-> (S)-3-hydroxybutanoyl-CoA(4-) | intracellular | 4.2.1.-, 4.2.1.116, 4.2.1.17, 4.2.1.55 | SFV_2409 or SFV_3654 | -
(S)-3-Hydroxybutanoyl-CoA:NAD+ oxidoreductase | H(+) + NADH(2-) + acetoacetyl-CoA(4-) <-> (S)-3-hydroxybutanoyl-CoA(4-) + NAD(+) | intracellular | 1.1.1.157, 1.1.1.211, 1.1.1.35 | SFV_2409 or SFV_3654 | -
2-oxoadipate dehydrogenase complex | CoA + 2-oxoadipate(2-) + NAD(+) <-> NADH(2-) + CO(2) + glutaryl-CoA(5-) | intracellular | 1.2.1.52, 1.2.4.2, 1.8.1.4, 2.3.1.61 | SFV_0610 | -
L-tryptophan:oxygen 2-oxidoreductase (decarboxylating) | dioxygen + L-tryptophan zwitterion <-> CO(2) + H2O + indole-3-acetamide | intracellular | 1.13.12.3 | - | -
Indole-3-acetamide amidohydrolase | H2O + indole-3-acetamide <-> NH4(+) + indole-3-acetate | intracellular | 3.5.1.4 | MetaCyc_GHZM_699_MONOMER or MetaCyc_GHZM_2891_MONOMER or MetaCyc_GHZM_3078_MONOMER | -
L-tryptophan indole-lyase (deaminating; pyruvate-forming) | H2O + L-tryptophan zwitterion <-> NH4(+) + pyruvate + indole | intracellular | 4.1.99.1 | SFV_3805 or MetaCyc_GHZM_3801_MONOMER | -
Indole-3-acetamide hydro-lyase | indole-3-acetamide <-> indole-3-acetonitrile + H2O | intracellular | 4.2.1.84 | - | -
Acetyl-CoA:acetyl-CoA C-acetyltransferase | CoA + acetoacetyl-CoA(4-) <-> 2 acetyl-CoA(4-) | intracellular | 2.3.1.16, 2.3.1.9 | SFV_2922 | -
R02670 | 2 H(+) + 2 hydrogen peroxide + 2 superoxide + Cinnavalininate <-> 2 3-hydroxyanthranilate + 4 dioxygen | intracellular | 1.11.1.21, 1.11.1.6 | SFV_1488 or SFV_4012 | -
indole-3-ethanol:NADP+ oxidoreductase | H(+) + indole-3-acetaldehyde + NADPH <-> tryptophol + NADP(+) | intracellular | 1.1.1.-, 1.1.1.191, 1.1.1.2 | MetaCyc_GHZM_1432_MONOMER | -
R04293 | H2O + quinolinate(2-) <-> cis,cis-2-amino-3-(3-oxoprop-1-enyl)but-2-enedioate | intracellular | - | - | -

Genes: SFV_2409, SFV_3654, SFV_2922, SFV_1488, SFV_4012, SFV_0610, SFV_3805, MetaCyc_GHZM_3801_MONOMER, MetaCyc_GHZM_699_MONOMER, MetaCyc_GHZM_2891_MONOMER, MetaCyc_GHZM_3078_MONOMER, MetaCyc_GHZM_1432_MONOMER